Opitutus_sp_GAS368 (AuReMe/HoloInteract): superpathway of pyrimidine deoxyribonucleotides de novo biosynthesis (E. coli)
Organism: Opitutus sp. GAS368
10 reactions and 6 genes.

- CDP + a reduced thioredoxin → dCDP + an oxidized thioredoxin + H2O in the cytosol. ribonucleoside-diphosphate reductase activity, thioredoxin disulfide as acceptor, encoded by (BLU29_RS03195) or (BLU29_RS03200).
- ATP + dCDP → ADP + dCTP in the cytosol. nucleoside-diphosphate kinase, encoded by BLU29_RS16890.
- CDP + a reduced NrdH glutaredoxin-like protein → dCDP + an oxidized NrdH glutaredoxin-like protein + H2O in the cytosol. ribonucleoside-diphosphate reductase activity, thioredoxin disulfide as acceptor, encoded by (BLU29_RS03195) or (BLU29_RS03200).
- UDP + a reduced NrdH glutaredoxin-like protein → dUDP + an oxidized NrdH glutaredoxin-like protein + H2O in the cytosol. ribonucleoside-diphosphate reductase activity, thioredoxin disulfide as acceptor, encoded by (BLU29_RS03195) or (BLU29_RS03200).
- ATP + dUDP → ADP + dUTP in the cytosol. nucleoside-diphosphate kinase, encoded by BLU29_RS16890.
- dUTP + H2O → H+ + dUMP + diphosphate in the cytosol. dUTPase, encoded by BLU29_RS04435.
- a 5,10-methylenetetrahydrofolate + dUMP → dTMP + a 7,8-dihydrofolate in the cytosol. thymidylate synthase, encoded by BLU29_RS08085.
- ATP + dTMP → ADP + dTDP in the cytosol. dTMP kinase, encoded by BLU29_RS16280.
- ATP + dTDP → dTTP + ADP in the cytosol. nucleoside-diphosphate kinase, encoded by BLU29_RS16890.
- UDP + a reduced thioredoxin → dUDP + an oxidized thioredoxin + H2O in the cytosol. ribonucleoside-diphosphate reductase activity, thioredoxin disulfide as acceptor, encoded by (BLU29_RS03195) or (BLU29_RS03200).